Monoterpenoid biosynthesis in Parabacteroides distasonis CL03T12C09
Subsystem of 999416.50 (emmamglass/PATHGENN), a genome-scale metabolic model of Parabacteroides distasonis CL03T12C09. It holds 3 reactions and 1 gene.
The model file names no subsystems; reactions are grouped by the subsystem or pathway that their identifiers have in BiGG, VMH, KEGG or MetaCyc, so a group may be only a fragment of its pathway.

1. (-)-Limonene,NADPH:oxygen oxidoreductase (6-hydroxylating) (rxn01786_c), EC 1.14.13.48
   Limonene + NADPH + O2 + H+ => (-)-trans-Carveol + H2O + NADP  (cytosol)
   Genes: ag:AAC25032

2. Carveol Dehydrogenase (rxn19263_c), EC 1.1.1.243
   NADP + (-)-trans-Carveol <=> Carvol + NADPH + H+  (cytosol)
   Genes: ag:AAC25032

3. (-)-Limonene,NADPH:oxygen oxidoreductase (7-hydroxylating) (rxn01788_c), EC 1.14.13.49
   NADPH + O2 + H+ + Limonene => Perillyl alcohol + H2O + NADP  (cytosol)
   Genes: ag:AAC25032